AGORA2 Bifidobacterium breve MCC 1340: Starch and sucrose metabolism
Organism: Bifidobacterium breve MCC 1340
23 reactions and 15 genes.

1. Alpha-Amylase, Extracellular (Strch1 -> Strch2) (AMY1e)
   8 H2O + starch, structure 1 (1,6-{7[1,4-Glc], 4[1,4-Glc]}) → 8 D-glucose + starch, structure 2 (1,6-{2[1,4-Glc], [1,4-Glc]})  (extracellular space)
   MetaNetX MNXR95832

2. Oligo-1, 6-Glucosidase (Strch2 ->Strch3), Extracellular (O16G2e)
   H2O + starch, structure 2 (1,6-{2[1,4-Glc], [1,4-Glc]}) → D-glucose + Maltose  (extracellular space)
   MetaNetX MNXR102084

3. Amylopectin hydrolysis (AMYLOPECTe)
   Amylopectin, 900 repeat units + 299 H2O → 300 maltotriose  (extracellular space)

4. amylose hydrolysis by alpha-1,4-amylase (AMYLe), EC 3.2.1.1
   amylose (n=300 repeat units, alpha-1,4-glc) + 199 H2O → 100 D-glucose + 100 Maltose  (extracellular space)

5. 1,4-beta-D-Glucan glucohydrolase (BGLA), EC 3.2.1.21
   cellobiose + H2O → 2 D-glucose  (cytosol)
   Genes: BBM1340_RS03190 or BBM1340_RS03175 or BBM1340_RS05365 or BBM1340_RS04505 or BBM1340_RS01965
   MetaNetX MNXR6106

6. beta-glucosidase (methyl-alpha-D-glucoside) (MADGBG), EC 3.2.1.21
   H2O + alpha-Methyl-D-glucoside ⇌ D-glucose + methanol  (cytosol)
   Genes: BBM1340_RS01965 or BBM1340_RS04505 or BBM1340_RS03190 or BBM1340_RS03175 or BBM1340_RS05365
   MetaNetX MNXR94312

7. beta-glucosidase (MBDGBG), EC 3.2.1.21
   H2O + beta-Methylglucoside ⇌ D-glucose + methanol  (cytosol)
   Genes: BBM1340_RS03175 or BBM1340_RS03190 or BBM1340_RS05365 or BBM1340_RS04505 or BBM1340_RS01965
   MetaNetX MNXR94313

8. Maltodextrin glucosidase (dextrin) (DEXTRINASE), EC 3.2.1.20
   Dextrin + 5 H2O → 6 D-glucose  (cytosol)
   Genes: BBM1340_RS02920 or BBM1340_RS05700
   MetaNetX MNXR94314

9. beta-fructofuranosidase (FFSD), EC 3.2.1.26
   H2O + Sucrose 6-phosphate → D-Fructose + D-Glucose 6-phosphate  (cytosol)
   Genes: BBM1340_RS09935 or BBM1340_RS03410
   MetaNetX MNXR82862

10. glycogen phosphorylase (GLCP)
   Glycogen + phosphate → D-Glucose 1-phosphate  (cytosol)
   Genes: BBM1340_RS03650
   MetaNetX MNXR93939

11. Isomaltose 6-alpha-D-glucanohydrolase (ISOMALT), EC 3.2.1.10
   H2O + Isomaltose, Brachiose → 2 D-glucose  (cytosol)
   Genes: BBM1340_RS02920 or BBM1340_RS05700
   MetaNetX MNXR93734

12. maltose-6-phosphate hydrolase (MALT6PH), EC 3.2.1.122
   H2O + Maltose 6-phosphate → D-Glucose 6-phosphate + D-glucose  (cytosol)
   MetaNetX MNXR93691

13. maltose trehalose isomerase (MTI), EC 5.4.99.16
   Trehalose ⇌ Maltose  (cytosol)
   Genes: BBM1340_RS03940
   MetaNetX MNXR3648

14. Amylomaltase (maltotriose) (AMALT1), EC 2.4.1.25
   Maltose + maltotriose → D-glucose + Maltotetraose  (cytosol)
   Genes: BBM1340_RS00995 or BBM1340_RS03935
   MetaNetX MNXR94163

15. Amylomaltase (maltotetraose) (AMALT2), EC 2.4.1.25
   Maltose + Maltotetraose → D-glucose + maltopentaose  (cytosol)
   Genes: BBM1340_RS00995 or BBM1340_RS03935
   MetaNetX MNXR94164

16. Amylomaltase (maltopentaose) (AMALT3), EC 2.4.1.25
   Maltose + maltopentaose → D-glucose + Maltohexaose  (cytosol)
   Genes: BBM1340_RS00995 or BBM1340_RS03935
   MetaNetX MNXR94165

17. Amylomaltase (maltohexaose) (AMALT4), EC 2.4.1.25
   Maltose + Maltohexaose → D-glucose + maltoheptaose  (cytosol)
   Genes: BBM1340_RS00995 or BBM1340_RS03935
   MetaNetX MNXR94166

18. Maltodextrin glucosidase (maltoheptaose) (MLTG5), EC 3.2.1.1
   H2O + maltoheptaose → D-glucose + Maltohexaose  (cytosol)
   Genes: BBM1340_RS02920 or BBM1340_RS05700
   MetaNetX MNXR94230

19. Maltodextrin glucosidase (maltohexaose) (MLTG4), EC 3.2.1.1
   H2O + Maltohexaose → D-glucose + maltopentaose  (cytosol)
   Genes: BBM1340_RS05700 or BBM1340_RS02920
   MetaNetX MNXR94229

20. Maltodextrin glucosidase (maltopentaose) (MLTG3), EC 3.2.1.1
   H2O + maltopentaose → D-glucose + Maltotetraose  (cytosol)
   Genes: BBM1340_RS05700 or BBM1340_RS02920
   MetaNetX MNXR93798

21. Maltodextrin glucosidase (maltotetraose) (MLTG2), EC 3.2.1.1
   H2O + Maltotetraose → D-glucose + maltotriose  (cytosol)
   Genes: BBM1340_RS05700 or BBM1340_RS02920
   MetaNetX MNXR94228

22. Maltodextrin Glucosidase (Maltotriose) (MLTG1), EC 3.2.1.20
   H2O + maltotriose → D-glucose + Maltose  (cytosol)
   Genes: BBM1340_RS05700 or BBM1340_RS02920
   MetaNetX MNXR101619

23. Alpha-Glucosidase (MALT), EC 3.2.1.20
   H2O + Maltose → 2 D-glucose  (cytosol)
   Genes: (BBM1340_RS02920 or BBM1340_RS05700) or BBM1340_RS03905 or BBM1340_RS03420
   KEGG R00028; MetaNetX MNXR101350

Genes: BBM1340_RS00995, BBM1340_RS03935, BBM1340_RS03190, BBM1340_RS03175, BBM1340_RS05365, BBM1340_RS04505, BBM1340_RS01965, BBM1340_RS02920, BBM1340_RS05700, BBM1340_RS09935, BBM1340_RS03410, BBM1340_RS03650, BBM1340_RS03905, BBM1340_RS03420, BBM1340_RS03940